lysinebiosynthesisVI in an organism or community that the file does not name
Subsystem of PlantCoreMetabolism v2.0.0 (cropsinsilico/tissue-specific-FBA-models), a genome-scale metabolic model of an organism or community that the file does not name. It holds 8 reactions.

1. ASPARTATEKIN-RXN:Aspartate kinase (ASPARTATEKIN_RXN_p), EC 2.7.2.4
   0.1 H+ + 0.1 aATP + L-ASPARTATE + 0.9 ATP -> 0.2 aADP + 0.8 ADP + L-BETA-ASPARTYL-P  (plastid)

2. ASPARTATE-SEMIALDEHYDE-DEHYDROGENASE-RXN:Aspartate-semialdehyde dehydrogenase (ASPARTATE_SEMIALDEHYDE_DEHYDROGENASE_RXN_p), EC 1.2.1.11
   L-BETA-ASPARTYL-P + H+ + NADPH -> NADP + L-ASPARTATE-SEMIALDEHYDE + Pi  (plastid)

3. DIHYDRODIPICSYN-RXN:dihydrodipicolinate synthase (DIHYDRODIPICSYN_RXN_p), EC 4.2.1.52
   Pyruvate + L-ASPARTATE-SEMIALDEHYDE -> 2-3-DIHYDRODIPICOLINATE + 2 H2O + H+  (plastid)

4. DIHYDROPICRED-RXN:Dihydrodipicolinate reductase (DIHYDROPICRED_RXN_NADP_p), EC 1.3.1.26
   2-3-DIHYDRODIPICOLINATE + NADPH + H+ -> NADP + DELTA1-PIPERIDEINE-2-6-DICARBOXYLATE  (plastid)

5. RXN-7737:NIL (RXN_7737_p), EC 2.6.1.-
   DELTA1-PIPERIDEINE-2-6-DICARBOXYLATE + L-Glutamate + H+ + H2O -> 2-KETOGLUTARATE + LL-DIAMINOPIMELATE  (plastid)

6. DIAMINOPIMEPIM-RXN:Diaminopimelate epimerase (DIAMINOPIMEPIM_RXN_p), EC 5.1.1.7
   LL-DIAMINOPIMELATE -> MESO-DIAMINOPIMELATE  (plastid)

7. DIAMINOPIMDECARB-RXN:Diaminopimelate decarboxylase (DIAMINOPIMDECARB_RXN_p), EC 4.1.1.20
   MESO-DIAMINOPIMELATE + H+ -> CARBON-DIOXIDE + L-Lysine  (plastid)

8. DIHYDROPICRED-RXN:Dihydrodipicolinate reductase (DIHYDROPICRED_RXN_NAD_p), EC 1.3.1.26
   2-3-DIHYDRODIPICOLINATE + H+ + NADH -> NAD + DELTA1-PIPERIDEINE-2-6-DICARBOXYLATE  (plastid)